One subsystem of Lreu_DSM200016 (Lactobacillus_reuteri_MM41A_GEM), a genome-scale metabolic model of Limosilactobacillus reuteri: 4 reactions and 8 genes.
The model file names no subsystems; reactions are grouped by the subsystem or pathway that their identifiers have in BiGG, VMH, KEGG or MetaCyc, so a group may be only a fragment of its pathway.

reaction | equation | compartment | EC | gene rule | PMID
L-cysteine sulfinic acid desulfurase | 3-Sulfino-L-alanine + 2 H+ => L-Alanine + Sulfur dioxide | cytosol | 4.1.1.12, 4.4.1.1 | b2810_missing or LREU_RS04705 | -
sulfite reductase (Flavodoxin) | 5 H+ + 3 NADPH + Sulfite => 3 H2O + Hydrogen sulfide + 3 NADP+ | cytosol | 1.8.1.2 | LREU_RS04960 | -
Cysteine synthase | O-Acetyl-L-serine + Hydrogen sulfide => Acetate + L-Cysteine + H+ | cytosol | 2.5.1.47, 2.5.1.65 | ((LREU_RS09325 or LLMG_RS08910_missing) or (b2421_missing or LREU_RS09325)) or LREU_RS08145 | -
Cysteine Desulfhydrase | L-Cysteine + H2O => Hydrogen sulfide + Ammonium + Pyruvate | cytosol | 4.4.1.1, 4.4.1.28, 4.4.1.8 | LREU_RS01540 | -

Subsystem: Cysteine Metabolism